Histidine Biosynthesis in [Mannheimia] succiniciproducens MBEL55E
Subsystem of Mannheimia succiniciproducens MBEL55E SEED model (ModelSEED/ProjectNotebooks), a genome-scale metabolic model of [Mannheimia] succiniciproducens MBEL55E. It holds 9 reactions and 7 genes.

reaction | equation | compartment | EC | gene rule | PMID
rxn02320: 5-Amino-2-oxopentanoate:2-oxoglutarate aminotransferase | 2-Oxoglutarate + L-histidinol-phosphate <=> L-Glutamate + imidazole acetol-phosphate | cytosol | 2.6.1.9 | peg.1778 | -
rxn02160: L-Histidinol-phosphate phosphohydrolase | H2O + L-histidinol-phosphate => Phosphate + H+ + L-Histidinol | cytosol | 3.1.3.15 | peg.1777 | -
rxn02159: L-Histidinol:NAD+ oxidoreductase | NAD + L-Histidinol <=> NADH + H+ + L-Histidinal | cytosol | 1.1.1.23 | peg.1779 | -
rxn00863: L-Histidinal:NAD+ oxidoreductase | H2O + NAD + L-Histidinal <=> NADH + 2 H+ + L-Histidine | cytosol | 1.1.1.23 | peg.1779 | -
rxn00789: 1-(5-Phospho-D-ribosyl)-ATP:pyrophosphate phosphoribosyl-transferase | ATP + PRPP => PPi + Phosphoribosyl-ATP | cytosol | 2.4.2.17 | peg.1780 | -
rxn02834: Phosphoribosyl-ATP pyrophosphohydrolase | H2O + Phosphoribosyl-ATP => PPi + Phosphoribosyl-AMP | cytosol | 3.6.1.31 | peg.1768 | -
rxn02835: 1-(5-phospho-D-ribosyl)-AMP 1,6-hydrolase | H2O + Phosphoribosyl-AMP <=> phosphoribosylformiminoaicar-phosphate | cytosol | 3.5.4.19 | peg.1768 | -
rxn03135: Imidazole-glycerol-3-phosphate synthase | L-Glutamine + phosphoribulosylformimino-AICAR-phosphate => L-Glutamate + H+ + D-erythro-imidazol-glycerol-phosphate + AICAR | cytosol | 2.4.2.- | peg.1769 and peg.1772 | -
rxn02473: D-erythro-1-(Imidazol-4-yl)glycerol 3-phosphate hydro-lyase | D-erythro-imidazol-glycerol-phosphate => H2O + imidazole acetol-phosphate | cytosol | 4.2.1.19 | peg.1777 | -